Histidine metabolism in Lactiplantibacillus plantarum
Subsystem of Lactobacillus plantarum strain TL2766 (Tjmoutinho/Lactobacillus), a genome-scale metabolic model of Lactiplantibacillus plantarum. It holds 14 reactions and 14 genes.
The model file names no subsystems; reactions are grouped by the subsystem or pathway that their identifiers have in BiGG, VMH, KEGG or MetaCyc, so a group may be only a fragment of its pathway.

1. 5-Amino-2-oxopentanoate:2-oxoglutarate aminotransferase, EC 2.6.1.9
   2-Oxoglutarate + L-histidinol-phosphate ⇌ L-Glutamate + imidazole acetol-phosphate  (cytosol)
   Genes: 1590_._270_._peg_._2707

2. N-Formimino-L-glutamate formiminohydrolase, EC 3.5.3.8
   L-Glutamate + Formamide → H2O + N-Formimino-L-glutamate  (cytosol)
   Genes: 1590_._270_._peg_._306

3. 5-Formiminotetrahydrofolate:L-glutamate N-formiminotransferase, EC 2.1.2.5
   L-Glutamate + 5-Formiminotetrahydrofolate ⇌ Tetrahydrofolate + N-Formimino-L-glutamate  (cytosol)
   Genes: 1590_._270_._peg_._741

4. 1-(5-phospho-D-ribosyl)-ATP:diphosphate phospho-alpha-D-ribosyl-transferase, EC 2.4.2.17
   ATP + PRPP → PPi + H+ + Phosphoribosyl-ATP  (cytosol)
   Genes: 1590_._270_._peg_._2698

5. Phosphoribosyl-ATP pyrophosphohydrolase, EC 3.6.1.31
   H2O + Phosphoribosyl-ATP → PPi + 2 H+ + Phosphoribosyl-AMP  (cytosol)
   Genes: 1590_._270_._peg_._2705 and 1590_._270_._peg_._2706

6. 1-(5-phospho-D-ribosyl)-AMP 1,6-hydrolase, EC 3.5.4.19
   H2O + Phosphoribosyl-AMP ⇌ phosphoribosylformiminoaicar-phosphate  (cytosol)
   Genes: 1590_._270_._peg_._2705 and 1590_._270_._peg_._2706

7. N-(5'-Phospho-D-ribosylformimino)-5-amino-1- (5''-phospho-D-ribosyl)-4-imidazolecarboxamide ketol-isomerase, EC 5.3.1.16
   H+ + phosphoribosylformiminoaicar-phosphate ⇌ phosphoribulosylformimino-AICAR-phosphate  (cytosol)
   Genes: 1590_._270_._peg_._2703

8. Imidazole-glycerol-3-phosphate synthase, EC 2.4.2.-, 4.1.3.-, 4.3.2.10
   L-Glutamine + phosphoribulosylformimino-AICAR-phosphate → L-Glutamate + 2 H+ + D-erythro-imidazol-glycerol-phosphate + AICAR  (cytosol)
   Genes: 1590_._270_._peg_._2704

9. D-erythro-1-(Imidazol-4-yl)glycerol 3-phosphate hydro-lyase, EC 4.2.1.19
   D-erythro-imidazol-glycerol-phosphate → H2O + imidazole acetol-phosphate  (cytosol)
   Genes: 1590_._270_._peg_._2701 or 1590_._270_._peg_._2365

10. L-Histidinol-phosphate phosphohydrolase, EC 3.1.3.15
   H2O + L-histidinol-phosphate → Phosphate + L-Histidinol  (cytosol)
   Genes: 1590_._270_._peg_._2697

11. L-Histidinol:NAD+ oxidoreductase, EC 1.1.1.23
   NAD + L-Histidinol ⇌ NADH + H+ + L-Histidinal  (cytosol)
   Genes: 1590_._270_._peg_._2700 or 1590_._270_._peg_._2700

12. L-Histidinal:NAD+ oxidoreductase, EC 1.1.1.23
   H2O + NAD + L-Histidinal → NADH + 2 H+ + L-Histidine  (cytosol)
   Genes: 1590_._270_._peg_._2700 or 1590_._270_._peg_._2700

13. beta-Alanyl-N(pai)-methyl-L-histidine hydrolase, EC 3.4.13.20, 3.4.13.5
   H2O + Anserine ⇌ beta-Alanine + 1-Methylhistidine  (cytosol)
   Genes: 1590_._270_._peg_._3060

14. N-Formyl-L-aspartate amidohydrolase, EC 3.5.1.15, 3.5.1.8
   H2O + N-Formyl-L-aspartate ⇌ L-Aspartate + Formate  (cytosol)
   Genes: 1590_._270_._peg_._2655